One subsystem of AGORA2 Salmonella enterica subsp enterica serovar Heidelberg str 41579, a genome-scale metabolic model of Salmonella enterica subsp enterica serovar Heidelberg str 41579, version 2.01: 32 reactions and 54 genes.

1. 5-dehydro-D-gluconate reductase, EC 1.1.1.69
   5-Dehydro-D-gluconate + H+ + NADPH <=> D-gluconate + NADP+  (cytosol)
   Genes: SEEH1579_RS46395 or WP_000998690.1

2. D-Glucono-1,5-lactone lactonohydrolase, EC 3.1.1.17
   Gluconolactone + H2O <=> D-gluconate + H+  (cytosol)
   Genes: WP_000210995.1

3. Gluconate dehydratase, EC 4.2.1.39
   D-gluconate => 2-Dehydro-3-deoxy-D-gluconate + H2O  (cytosol)
   Genes: WP_001273722.1 or SEEH1579_RS32440

4. gluconokinase, EC 2.7.1.12
   ATP + D-gluconate => 6-Phospho-D-gluconate + ADP + H+  (cytosol)
   Genes: (SEEH1579_RS46405 or SEEH1579_RS41870 or WP_000108342.1) or (SEEH1579_RS41870 or WP_000108342.1 or SEEH1579_RS46405)

5. 6-phosphogluconate dehydratase, EC 4.2.1.12
   6-Phospho-D-gluconate => 2-Dehydro-3-deoxy-D-gluconate 6-phosphate + H2O  (cytosol)
   Genes: 1124937.3.3216_2.peg

6. 2-dehydro-3-deoxy-phosphogluconate aldolase, EC 4.1.2.14
   2-Dehydro-3-deoxy-D-gluconate 6-phosphate => Glyceraldehyde 3-phosphate + Pyruvate  (cytosol)

7. Transaldolase, EC 2.2.1.2
   Glyceraldehyde 3-phosphate + Sedoheptulose 7-phosphate <=> D-Erythrose 4-phosphate + D-Fructose 6-phosphate  (cytosol)
   Genes: 1124937.3.1249_41.peg or 1124937.3.1967_41.peg or 1124937.3.4648_41.peg

8. Sedoheptulose 1,7-bisphosphate D-glyceraldehyde-3-phosphate-lyase, EC 4.1.2.13
   Sedoheptulose 1,7-bisphosphate <=> Dihydroxyacetone phosphate + D-Erythrose 4-phosphate  (cytosol)
   Genes: SEEH1579_RS44440 or SEEH1579_RS29990

9. Transketolase, EC 2.2.1.1
   D-Erythrose 4-phosphate + D-xylulose 5-phosphate(2-) <=> D-Fructose 6-phosphate + Glyceraldehyde 3-phosphate  (cytosol)
   Genes: 1124937.3.1159_43.peg or 1124937.3.1160_44.peg or 1124937.3.1966_42.peg or 1124937.3.4103_42.peg

10. D-xylulose-5-phosphate:thiamin diphosphate glycolaldehydetransferase
   H+ + Thiamine diphosphate + D-xylulose 5-phosphate(2-) <=> alpha,beta-Dihydroxyethyl-ThDP + Glyceraldehyde 3-phosphate  (cytosol)
   Genes: WP_000006788.1

11. Transketolase, EC 2.2.1.1
   alpha-D-Ribose 5-phosphate + D-xylulose 5-phosphate(2-) <=> Glyceraldehyde 3-phosphate + Sedoheptulose 7-phosphate  (cytosol)
   Genes: 1124937.3.1159_43.peg or 1124937.3.1160_44.peg or 1124937.3.1966_42.peg or 1124937.3.4103_42.peg

12. ATPSedoheptulose 7-phosphate 1-phosphotransferase, EC 2.7.1.11
   ATP + Sedoheptulose 7-phosphate => ADP + H+ + Sedoheptulose 1,7-bisphosphate  (cytosol)
   Genes: SEEH1579_RS31305

13. Phosphogluconate Dehydrogenase, EC 1.1.1.351, 1.1.1.44
   6-Phospho-D-gluconate + NADP+ => CO2 + NADPH + D-ribulose 5-phosphate(2-)  (cytosol)
   Genes: 1124937.3.3017_18.peg

14. Ribulose 5-Phosphate 3-Epimerase, EC 5.1.3.1
   D-ribulose 5-phosphate(2-) <=> D-xylulose 5-phosphate(2-)  (cytosol)
   Genes: (SEEH1579_RS41585 or SEEH1579_RS31215 or WP_000057267.1 or SEEH1579_RS44215 or WP_000816287.1) or (SEEH1579_RS30215 or WP_001519907.1)

15. Ribose-5-Phosphate Isomerase, EC 5.3.1.6
   alpha-D-Ribose 5-phosphate <=> D-ribulose 5-phosphate(2-)  (cytosol)
   Genes: 1124937.3.4052_40.peg

16. Deoxyribokinase, EC 2.7.1.15
   ATP + 2-deoxy-D-ribose => 2-deoxy-D-ribose 5-phosphate(2-) + ADP + H+  (cytosol)
   Genes: SEEH1579_RS31920 or WP_001520529.1 or WP_000350272.1 or SEEH1579_RS37830 or WP_000844728.1

17. Deoxyribose-Phosphate Aldolase, EC 4.1.2.4
   2-deoxy-D-ribose 5-phosphate(2-) => Acetaldehyde + Glyceraldehyde 3-phosphate  (cytosol)

18. 2-Deoxy-D-Ribose 1-Phosphate 1, 5-Phosphomutase Ec:5.4.2.7
   2-Deoxy-D-ribose 1-phosphate <=> 2-deoxy-D-ribose 5-phosphate(2-)  (cytosol)
   Genes: (WP_000816454.1 or SEEH1579_RS46800) or SEEH1579_RS43225

19. glucose 6-phosphate dehydrogenase
   D-Glucose 6-phosphate + NADP+ => 6-phospho-D-glucono-1,5-lactone + H+ + NADPH  (cytosol)
   Genes: SEEH1579_RS40360 or (WP_000240837.1 or WP_000301711.1)

20. 6-Phosphogluconolactonase, EC 3.1.1.31
   6-phospho-D-glucono-1,5-lactone + H2O => 6-Phospho-D-gluconate + H+  (cytosol)
   Genes: 1124937.3.593_32.peg

21. Glucose dehydrogenase (ubiquinone-8 as acceptor), periplasmatic
   D-glucose [periplasm] + H2O [periplasm] + Ubiquinone-8 [cytosol] => D-gluconate [periplasm] + H+ [periplasm] + Ubiquinol-8 [cytosol]

22. beta-D-Glucose:quinone 1-oxoreductase (menaquinone)
   beta D-glucose + Menaquinone 8 <=> Gluconolactone + Menaquinol 8  (cytosol)
   Genes: 1124937.3.4418_17.peg or 1124937.3.675_17.peg

23. beta-D-Glucose:quinone 1-oxoreductase (ubiquinone), irreversible
   beta D-glucose + Ubiquinone-8 => Gluconolactone + Ubiquinol-8  (cytosol)
   Genes: 1124937.3.4418_17.peg or 1124937.3.675_17.peg

24. ATP:Sedoheptulose 1-Phosphotransferase, EC 2.7.1.3
   Sedoheptulose + ATP <=> Sedoheptulose 1-phosphate + ADP + H+  (cytosol)
   Genes: SEEH1579_RS39095

25. L-idonate 5-dehydrogenase, EC 1.1.1.264
   5-Dehydro-D-gluconate + H+ + NADH <=> L-Idonate + NAD+  (cytosol)
   Genes: (SEEH1579_RS46400 or WP_000453356.1) or (SEEH1579_RS46400 or WP_000453356.1)

26. L-indonate 5-dehydrogenase (NADP), EC 1.1.1.264
   5-Dehydro-D-gluconate + H+ + NADPH => L-Idonate + NADP+  (cytosol)
   Genes: (WP_000453356.1 or SEEH1579_RS46400) or (WP_000453356.1 or SEEH1579_RS46400)

27. Phosphopentomutase, EC 5.4.2.-, 5.4.2.2, 5.4.2.7
   alpha-D-Ribose 1-phosphate <=> alpha-D-Ribose 5-phosphate  (cytosol)
   Genes: (WP_000816454.1 or SEEH1579_RS46800) or SEEH1579_RS43225

28. Phosphoribosylpyrophosphate Synthetase, EC 2.7.6.1
   ATP + alpha-D-Ribose 5-phosphate <=> AMP + H+ + 5-Phospho-alpha-D-ribose 1-diphosphate  (cytosol)
   Genes: (SEEH1579_RS40860 or WP_001518537.1) or WP_000226837.1

29. Ribokinase, EC 2.7.1.15
   ATP + D-ribose => ADP + H+ + alpha-D-Ribose 5-phosphate  (cytosol)
   Genes: WP_000844728.1 or SEEH1579_RS37830 or WP_000350272.1 or WP_001520529.1 or SEEH1579_RS31920

30. D-Ribulokinase, EC 2.7.1.47
   ATP + D-ribulose => ADP + H+ + D-ribulose 5-phosphate(2-)  (cytosol)
   Genes: (SEEH1579_RS45555 or WP_000951802.1) or (WP_001182161.1 or SEEH1579_RS29960)

31. L-ribulokinase (L-ribulose), EC 2.7.1.16
   ATP + L-Ribulose => ADP + H+ + L-Ribulose 5-phosphate  (cytosol)
   Genes: SEEH1579_RS45555 or WP_000951802.1

32. Xylulokinase, EC 2.7.1.17
   ATP + D-xylulose => ADP + H+ + D-xylulose 5-phosphate(2-)  (cytosol)
   Genes: SEEH1579_RS42450

Genes: SEEH1579_RS46395, WP_000998690.1, SEEH1579_RS31920, WP_001520529.1, WP_000350272.1, SEEH1579_RS37830, WP_000844728.1, 1124937.3.3216_2.peg, SEEH1579_RS44440, SEEH1579_RS29990, WP_000210995.1, SEEH1579_RS40360, WP_000240837.1, WP_000301711.1, WP_001273722.1, SEEH1579_RS32440, 1124937.3.3017_18.peg, SEEH1579_RS46405, SEEH1579_RS41870, WP_000108342.1, 1124937.3.4418_17.peg, 1124937.3.675_17.peg, SEEH1579_RS39095, SEEH1579_RS46400, WP_000453356.1, SEEH1579_RS31305, 1124937.3.593_32.peg, WP_000816454.1, SEEH1579_RS46800, SEEH1579_RS43225, SEEH1579_RS40860, WP_001518537.1, WP_000226837.1, SEEH1579_RS45555, WP_000951802.1, WP_001182161.1, SEEH1579_RS29960, SEEH1579_RS41585, SEEH1579_RS31215, WP_000057267.1, SEEH1579_RS44215, WP_000816287.1, SEEH1579_RS30215, WP_001519907.1, 1124937.3.4052_40.peg, 1124937.3.1249_41.peg, 1124937.3.1967_41.peg, 1124937.3.4648_41.peg, WP_000006788.1, 1124937.3.1159_43.peg, 1124937.3.1160_44.peg, 1124937.3.1966_42.peg, 1124937.3.4103_42.peg, SEEH1579_RS42450

Subsystem: Pentose phosphate pathway